A KEGG organism pathway
Organism: Corynebacterium suedekumii (Prokaryotes > Bacteria > Actinomycetota > Corynebacterium)
The steps and any description are KEGG's general ones. This genome's genes are matched to them by orthology.
Only part of this genome's gene assignments is listed here. (part 2 of 2)

Further reactions:
Uroporphyrinogen III <=> Precorrin 2. 2 S-Adenosyl-L-methionine + Uroporphyrinogen III <=> 2 S-Adenosyl-L-homocysteine + Precorrin 2 (R03194, EC 2.1.1.107). Catalysed by uroporphyrin-III C-methyltransferase: cobA (QP029_12415); uroporphyrinogen III methyltransferase / synthase: QP029_05495.
Indoleglycerol phosphate <=> Indole. Indoleglycerol phosphate <=> Indole + D-Glyceraldehyde 3-phosphate (R02340, EC 4.2.1.20). Catalysed by tryptophan synthase alpha chain: trpA; tryptophan synthase beta chain: trpB.
L-Methionine <=> S-Adenosyl-L-methionine. Orthophosphate + Diphosphate + S-Adenosyl-L-methionine <=> ATP + L-Methionine + H2O (R00177, EC 2.5.1.6). Catalysed by S-adenosylmethionine synthetase: metK (QP029_11435).
(2S,4S)-4-Hydroxy-2,3,4,5-tetrahydrodipicolinate <=> 2,3,4,5-Tetrahydrodipicolinate. 2,3,4,5-Tetrahydrodipicolinate + NAD+ + H2O <=> (2S,4S)-4-Hydroxy-2,3,4,5-tetrahydrodipicolinate + NADH + H+ (R04198, EC 1.17.1.8). Catalysed by 4-hydroxy-tetrahydrodipicolinate reductase: dapB (QP029_12275).
(2S,4S)-4-Hydroxy-2,3,4,5-tetrahydrodipicolinate <=> 2,3,4,5-Tetrahydrodipicolinate. 2,3,4,5-Tetrahydrodipicolinate + NADP+ + H2O <=> (2S,4S)-4-Hydroxy-2,3,4,5-tetrahydrodipicolinate + NADPH + H+ (R04199, EC 1.17.1.8). Catalysed by 4-hydroxy-tetrahydrodipicolinate reductase: dapB.
LL-2,6-Diaminoheptanedioate <=> meso-2,6-Diaminoheptanedioate (R02735, EC 5.1.1.7). Catalysed by diaminopimelate epimerase: dapF (QP029_12125).
meso-2,6-Diaminoheptanedioate <=> L-Lysine. meso-2,6-Diaminoheptanedioate <=> L-Lysine + CO2 (R00451, EC 4.1.1.20). Catalysed by diaminopimelate decarboxylase: lysA (QP029_09560).
O-Phospho-L-serine <=> N-[(2S)-2-Amino-2-carboxyethyl]-L-glutamate. O-Phospho-L-serine + L-Glutamate <=> N-[(2S)-2-Amino-2-carboxyethyl]-L-glutamate + Orthophosphate (R11705, EC 2.5.1.140). Catalysed by N-(2-amino-2-carboxyethyl)-L-glutamate synthase: sbnA (QP029_10210).
L-Homoserine <=> O-Phospho-L-homoserine. ATP + L-Homoserine <=> ADP + O-Phospho-L-homoserine (R01771, EC 2.7.1.39). Catalysed by homoserine kinase: thrB (QP029_09600).
O-Phospho-L-homoserine <=> L-Threonine. O-Phospho-L-homoserine + H2O <=> L-Threonine + Orthophosphate (R01466, EC 4.2.3.1). Catalysed by threonine synthase: thrC (QP029_13425).
L-Arogenate <=> L-Phenylalanine. L-Arogenate <=> L-Phenylalanine + H2O + CO2 (R00691, EC 4.2.1.51). Catalysed by prephenate dehydratase: pheA.
trans,trans-Farnesyl diphosphate <=> di-trans,poly-cis-Undecaprenyl diphosphate. trans,trans-Farnesyl diphosphate + 8 Isopentenyl diphosphate <=> di-trans,poly-cis-Undecaprenyl diphosphate + 8 Diphosphate (R06447, EC 2.5.1.31). Catalysed by undecaprenyl diphosphate synthase: QP029_13920.
Acetyl-CoA <=> Malonyl-CoA. ATP + Acetyl-CoA + HCO3- <=> ADP + Orthophosphate + Malonyl-CoA (R00742, EC 6.4.1.2). Catalysed by acetyl-CoA/propionyl-CoA/long-chain acyl-CoA carboxylase, biotin carboxylase, biotin carboxyl carrier protein: QP029_06675.
cis-beta-D-Glucosyl-2-hydroxycinnamate <=> cis-2-Hydroxycinnamate. cis-beta-D-Glucosyl-2-hydroxycinnamate + H2O <=> cis-2-Hydroxycinnamate + D-Glucose (R04998, EC 3.2.1.21). Catalysed by beta-glucosidase: QP029_05205.
Acetaldehyde <=> Acetate. Acetaldehyde + NADP+ + H2O <=> Acetate + NADPH + H+ (R00711, EC 1.2.1.-). Catalysed by aldehyde dehydrogenase: QP029_02795.
Pyruvate <=> Phosphoenolpyruvate. ATP + Pyruvate + H2O <=> AMP + Phosphoenolpyruvate + Orthophosphate (R00199, EC 2.7.9.2). Catalysed by pyruvate, water dikinase: QP029_00365.
Pyruvate <=> Phosphoenolpyruvate. ATP + Pyruvate <=> ADP + Phosphoenolpyruvate (R00200, EC 2.7.1.40). Catalysed by pyruvate kinase: pyk (QP029_12805).
Pyruvate <=> Acetyl-CoA. Pyruvate + CoA + NAD+ <=> Acetyl-CoA + CO2 + NADH + H+ (R00209, EC 1.2.1.104). Catalysed by pyruvate dehydrogenase E1 component: aceE (QP029_13575); dihydrolipoyl dehydrogenase: lpdA; pyruvate dehydrogenase E2 component (dihydrolipoyllysine-residue acetyltransferase): sucB (QP029_13290).
L-Tyrosine <=> 3-(4-Hydroxyphenyl)pyruvate. L-Tyrosine + 2-Oxoglutarate <=> 3-(4-Hydroxyphenyl)pyruvate + L-Glutamate (R00734, EC 2.6.1.9). Catalysed by histidinol-phosphate aminotransferase: QP029_04765.
Dimethylallyl diphosphate <=> tRNA containing 6-isopentenyladenosine. Dimethylallyl diphosphate + tRNA adenine <=> Diphosphate + tRNA containing 6-isopentenyladenosine (R01122, EC 2.5.1.75). Catalysed by tRNA dimethylallyltransferase: miaA (QP029_12130).
2,3-Dihydroxybenzoate <=> Enterochelin. 6 ATP + 3 2,3-Dihydroxybenzoate + 3 L-Serine <=> Enterochelin + 6 AMP + 6 Diphosphate (R07644, EC 6.3.2.14). Catalysed by enterobactin synthetase component D / holo-[acyl-carrier protein] synthase: QP029_12330.
L-Valine <=> 3-Methyl-2-oxobutanoic acid. L-Valine + Pyruvate <=> 3-Methyl-2-oxobutanoic acid + L-Alanine (R01215, EC 2.6.1.66). Catalysed by alanine-synthesizing transaminase: QP029_02990.
2-Oxoglutarate <=> Succinyl-CoA. 2-Oxoglutarate + CoA + NAD+ <=> Succinyl-CoA + CO2 + NADH + H+ (R08549, EC 1.2.1.105). Catalysed by dihydrolipoyl dehydrogenase: lpdA; multifunctional 2-oxoglutarate metabolism enzyme: QP029_09295.
L-Glutamate <=> 2-Oxoglutarate. 2 L-Glutamate + NADP+ <=> L-Glutamine + 2-Oxoglutarate + NADPH + H+ (R00114, EC 1.4.1.13). Catalysed by glutamate synthase (NADPH) large chain: gltB (QP029_04625).
L-Glutamate <=> L-Glutamyl 5-phosphate. ATP + L-Glutamate <=> ADP + L-Glutamyl 5-phosphate (R00239, EC 2.7.2.11). Catalysed by glutamate 5-kinase: proB (QP029_00160).
L-Glutamate <=> N-Acetyl-L-glutamate. Acetyl-CoA + L-Glutamate <=> CoA + N-Acetyl-L-glutamate (R00259, EC 2.3.1.1). Catalysed by glutamate N-acetyltransferase / amino-acid N-acetyltransferase: argJ (QP029_10485); N-acetylglutamate synthase: QP029_02470.
N-Acetyl-L-glutamate <=> N-Acetyl-L-glutamate 5-phosphate. ATP + N-Acetyl-L-glutamate <=> ADP + N-Acetyl-L-glutamate 5-phosphate (R02649, EC 2.7.2.8). Catalysed by acetylglutamate kinase: argB (QP029_10490).
Uroporphyrinogen I <=> Coproporphyrinogen I. Uroporphyrinogen I <=> Coproporphyrinogen I + 4 CO2 (R04972, EC 4.1.1.37). Catalysed by uroporphyrinogen decarboxylase: hemE.
3-Phospho-D-glycerate <=> 3-Phospho-D-glyceroyl phosphate. ATP + 3-Phospho-D-glycerate <=> ADP + 3-Phospho-D-glyceroyl phosphate (R01512, EC 2.7.2.3). Catalysed by phosphoglycerate kinase: pgk (QP029_11335).
3-Phospho-D-glycerate <=> 3-Phosphonooxypyruvate. 3-Phospho-D-glycerate + NAD+ <=> 3-Phosphonooxypyruvate + NADH + H+ (R01513, EC 1.1.1.95). Catalysed by D-3-phosphoglycerate dehydrogenase / 2-oxoglutarate reductase: serA (QP029_10100).
L-Serine <=> Pyruvate. L-Serine <=> Pyruvate + Ammonia (R00220, EC 4.3.1.19). Catalysed by threonine dehydratase: ilvA (QP029_12960).
L-Serine <=> O-Phospho-L-serine. O-Phospho-L-serine + H2O <=> L-Serine + Orthophosphate (R00582, EC 3.1.3.3). Catalysed by phosphoserine phosphatase: serB (QP029_01165).
O-Phospho-L-serine <=> 3-Phosphonooxypyruvate. O-Phospho-L-serine + 2-Oxoglutarate <=> 3-Phosphonooxypyruvate + L-Glutamate (R04173, EC 2.6.1.52). Catalysed by phosphoserine aminotransferase: serC (QP029_07530).
L-Cystathionine <=> L-Homocysteine. L-Cystathionine + H2O <=> L-Homocysteine + Ammonia + Pyruvate (R01286, EC 4.4.1.13). Catalysed by cysteine-S-conjugate beta-lyase: QP029_14050.
2-(2'-Methylthio)ethylmalic acid <=> 3-(2'-Methylthio)ethylmalic acid (R08620, EC 4.2.1.170). Catalysed by 3-isopropylmalate/(R)-2-methylmalate dehydratase large subunit: leuC.
D-Glycerate <=> 2-Phospho-D-glycerate. D-Glycerate + ATP <=> 2-Phospho-D-glycerate + ADP (R08572, EC 2.7.1.165). Catalysed by glycerate 2-kinase: QP029_00535, QP029_11195, QP029_12775.
2-Phospho-D-glycerate <=> Phosphoenolpyruvate. 2-Phospho-D-glycerate <=> Phosphoenolpyruvate + H2O (R00658, EC 4.2.1.11). Catalysed by enolase 1/2/3: eno (QP029_08420).
2-Phospho-D-glycerate <=> 3-Phospho-D-glycerate (R01518, EC 5.4.2.11). Catalysed by 2,3-bisphosphoglycerate-dependent phosphoglycerate mutase: QP029_05420.
Ammonia <=> L-Glutamine. L-Glutamine + H2O <=> L-Glutamate + Ammonia (R00256, EC 3.5.1.2, 6.3.5.5). Catalysed by carbamoyl-phosphate synthase large subunit: carB; carbamoyl-phosphate synthase small subunit: carA; phosphoribosylformylglycinamidine synthase subunit PurQ / glutaminase: purQ (QP029_01495).
L-Proline <=> (S)-1-Pyrroline-5-carboxylate. L-Proline + NAD+ <=> (S)-1-Pyrroline-5-carboxylate + NADH + H+ (R01248, EC 1.5.1.2). Catalysed by pyrroline-5-carboxylate reductase: proC (QP029_05455).
L-Proline <=> (S)-1-Pyrroline-5-carboxylate. L-Proline + NADP+ <=> (S)-1-Pyrroline-5-carboxylate + NADPH + H+ (R01251, EC 1.5.1.2). Catalysed by pyrroline-5-carboxylate reductase: proC.
ATP + Glycerol <=> ADP + sn-Glycerol 3-phosphate (R00847, EC 2.7.1.30). Catalysed by glycerol kinase: glpK (QP029_03275).
Links sn-Glycerol 3-phosphate and Glycerol. sn-Glycerol 3-phosphate + H2O <=> Glycerol + Orthophosphate (R00841, EC 3.1.3.21). Catalysed by glycerol-1-phosphatase: QP029_10550.
Links 1,2-Diacyl-sn-glycerol and Sulfoquinovosyldiacylglycerol. UDP-6-sulfoquinovose + 1,2-Diacyl-sn-glycerol <=> Sulfoquinovosyldiacylglycerol + UDP (R06867). Catalysed by sulfoquinovosyltransferase: QP029_08170.
ADP <=> ATP. ATP + NDP <=> ADP + Nucleoside triphosphate (R00331, EC 2.7.4.6). Catalysed by nucleoside-diphosphate kinase: ndk (QP029_00205).
N-Acetyl-L-glutamate 5-semialdehyde <=> N-Acetyl-L-glutamate 5-phosphate. N-Acetyl-L-glutamate 5-semialdehyde + Orthophosphate + NADP+ <=> N-Acetyl-L-glutamate 5-phosphate + NADPH + H+ (R03443, EC 1.2.1.38). Catalysed by N-acetyl-gamma-glutamyl-phosphate reductase: argC (QP029_10480).
D-Ribulose 5-phosphate <=> D-Xylulose 5-phosphate (R01529, EC 5.1.3.1). Catalysed by ribulose-phosphate 3-epimerase: rpe (QP029_11390).
D-Fructose 6-phosphate <=> D-Fructose 1,6-bisphosphate. ATP + D-Fructose 6-phosphate <=> ADP + D-Fructose 1,6-bisphosphate (R00756, EC 2.7.1.11). Catalysed by ATP-dependent phosphofructokinase / diphosphate-dependent phosphofructokinase: QP029_09950.
D-Fructose 1,6-bisphosphate <=> Glycerone phosphate + D-Glyceraldehyde 3-phosphate (R01068, EC 4.1.2.13). Catalysed by fructose-bisphosphate aldolase, class II: fbaA (QP029_02610).
D-Glyceraldehyde 3-phosphate <=> Glycerone phosphate (R01015, EC 5.3.1.1). Catalysed by triosephosphate isomerase (TIM): tpiA (QP029_11330).
D-Glyceraldehyde 3-phosphate + D-Fructose 6-phosphate <=> D-Erythrose 4-phosphate + D-Xylulose 5-phosphate. D-Fructose 6-phosphate + D-Glyceraldehyde 3-phosphate <=> D-Erythrose 4-phosphate + D-Xylulose 5-phosphate (R01067, EC 2.2.1.1). Catalysed by transketolase: tkt (QP029_11290).
D-Glyceraldehyde 3-phosphate + Sedoheptulose 7-phosphate <=> D-Xylulose 5-phosphate + D-Ribose 5-phosphate. Sedoheptulose 7-phosphate + D-Glyceraldehyde 3-phosphate <=> D-Ribose 5-phosphate + D-Xylulose 5-phosphate (R01641, EC 2.2.1.1). Catalysed by transketolase: tkt.
D-Glyceraldehyde 3-phosphate + Sedoheptulose 7-phosphate <=> D-Erythrose 4-phosphate + D-Fructose 6-phosphate. Sedoheptulose 7-phosphate + D-Glyceraldehyde 3-phosphate <=> D-Erythrose 4-phosphate + D-Fructose 6-phosphate (R08575, EC 2.2.1.2). Catalysed by transaldolase: tal (QP029_11295).
D-Fructose 6-phosphate <=> D-Fructose 1,6-bisphosphate. D-Fructose 1,6-bisphosphate + H2O <=> D-Fructose 6-phosphate + Orthophosphate (R00762, EC 3.1.3.11). Catalysed by fructose-1,6-bisphosphatase II: glpX (QP029_08600).
D-Fructose 6-phosphate <=> D-Fructose 1,6-bisphosphate. Diphosphate + D-Fructose 6-phosphate <=> Orthophosphate + D-Fructose 1,6-bisphosphate (R00764, EC 2.7.1.90). Catalysed by ATP-dependent phosphofructokinase / diphosphate-dependent phosphofructokinase: QP029_09950.
2-Oxoadipate <=> Glutaryl-CoA. 2-Oxoadipate + CoA + NAD+ <=> Glutaryl-CoA + CO2 + NADH + H+ (R01933, EC 1.2.1.-). Catalysed by dihydrolipoyl dehydrogenase: lpdA.
Indole <=> L-Tryptophan. L-Serine + Indole <=> L-Tryptophan + H2O (R00674, EC 4.2.1.20). Catalysed by tryptophan synthase alpha chain: trpA; tryptophan synthase beta chain: trpB.
Propanoyl-CoA <=> (S)-Methylmalonyl-CoA. ATP + Propanoyl-CoA + HCO3- <=> ADP + Orthophosphate + (S)-Methylmalonyl-CoA (R01859, EC 6.4.1.3). Catalysed by acetyl-CoA/propionyl-CoA/long-chain acyl-CoA carboxylase, biotin carboxylase, biotin carboxyl carrier protein: QP029_06675; propionyl-CoA/long-chain acyl-CoA carboxylase carboxyl transferase subunit: QP029_06715.
(S)-Malate <=> Oxaloacetate. (S)-Malate + Quinone <=> Oxaloacetate + Hydroquinone (R00361, EC 1.1.5.4). Catalysed by malate dehydrogenase (quinone): mqo (QP029_12445).
D-Glucose 1-phosphate <=> alpha-D-Glucose 6-phosphate (R00959, EC 5.4.2.2). Catalysed by phosphoglucomutase: pgm (QP029_01245).
alpha-D-Glucose 6-phosphate <=> beta-D-Glucose 6-phosphate (R02739, EC 5.3.1.9). Catalysed by glucose-6-phosphate isomerase: pgi (QP029_07660).
D-Glucono-1,5-lactone 6-phosphate <=> 6-Phospho-D-gluconate. D-Glucono-1,5-lactone 6-phosphate + H2O <=> 6-Phospho-D-gluconate (R02035, EC 3.1.1.31). Catalysed by 6-phosphogluconolactonase: pgl (QP029_11310).
6-Phospho-D-gluconate <=> D-Ribulose 5-phosphate. 6-Phospho-D-gluconate + NADP+ <=> D-Ribulose 5-phosphate + CO2 + NADPH + H+ (R01528, EC 1.1.1.44). Catalysed by 6-phosphogluconate dehydrogenase: gndA (QP029_10800).
6-Phospho-D-gluconate <=> D-Ribulose 5-phosphate. 6-Phospho-D-gluconate + NAD+ <=> D-Ribulose 5-phosphate + CO2 + NADH + H+ (R10221, EC 1.1.1.343). Catalysed by 6-phosphogluconate dehydrogenase: gndA.
alpha-D-Glucose 6-phosphate <=> beta-D-Fructose 6-phosphate (R02740, EC 5.3.1.9). Catalysed by glucose-6-phosphate isomerase: pgi.
alpha-D-Glucose 6-phosphate <=> D-Fructose 6-phosphate (R13199, EC 5.3.1.9). Catalysed by glucose-6-phosphate isomerase: pgi.
D-Glucose 1-phosphate <=> D-Glucose 6-phosphate (R08639, EC 5.4.2.2). Catalysed by phosphoglucomutase: pgm.
D-Glucose 6-phosphate <=> D-Glucose. ATP + D-Glucose <=> ADP + D-Glucose 6-phosphate (R00299, EC 2.7.1.2). Catalysed by glucokinase: QP029_01920, QP029_13200.
D-Gluconic acid <=> 6-Phospho-D-gluconate. ATP + D-Gluconic acid <=> ADP + 6-Phospho-D-gluconate (R01737, EC 2.7.1.12). Catalysed by gluconokinase: QP029_00945.
D-Glucose 6-phosphate <=> D-Fructose 6-phosphate (R00771, EC 5.3.1.9). Catalysed by glucose-6-phosphate isomerase: pgi.
1D-myo-Inositol 3-phosphate <=> myo-Inositol. 1D-myo-Inositol 3-phosphate + H2O <=> myo-Inositol + Orthophosphate (R01187, EC 3.1.3.25). Catalysed by myo-inositol-1(or 4)-monophosphatase: QP029_12835.
Starch <=> D-Glucose 1-phosphate. Starch + Orthophosphate <=> Amylose + D-Glucose 1-phosphate (R02111, EC 2.4.1.1). Catalysed by 4-alpha-glucanotransferase: malQ (QP029_13995).
Starch <=> Maltose + Dextrin. Starch <=> Dextrin + Maltose (R02112, EC 3.2.1.1). Catalysed by maltose alpha-D-glucosyltransferase / alpha-amylase: treS (QP029_14055).
Maltodextrin <=> Maltose. Maltodextrin + H2O <=> Maltose (R11262, EC 3.2.1.1). Catalysed by maltose alpha-D-glucosyltransferase / alpha-amylase: treS.
L-Homoserine <=> O-Succinyl-L-homoserine. Succinyl-CoA + L-Homoserine <=> CoA + O-Succinyl-L-homoserine (R01777, EC 2.3.1.46). Catalysed by homoserine O-acetyltransferase/O-succinyltransferase: QP029_13510.
Succinate <=> Succinyl-CoA. ATP + Succinate + CoA <=> ADP + Orthophosphate + Succinyl-CoA (R00405, EC 6.2.1.5). Catalysed by succinyl-CoA synthetase alpha subunit: sucD (QP029_11990); succinyl-CoA synthetase beta subunit: sucC (QP029_11995).
L-Threonine <=> 2-Oxobutanoate. L-Threonine <=> 2-Oxobutanoate + Ammonia (R00996, EC 4.3.1.19). Catalysed by threonine dehydratase: ilvA.
Aminofructose 6-phosphate <=> Iminoerythrose 4-phosphate. Aminofructose 6-phosphate + D-Ribose 5-phosphate <=> Iminoerythrose 4-phosphate + Sedoheptulose 7-phosphate (R06590, EC 2.2.1.1). Catalysed by transketolase: tkt.
AMP <=> ADP. ATP + AMP <=> 2 ADP (R00127, EC 2.7.4.3). Catalysed by adenylate kinase: QP029_06070.
IMP <=> 1-(5'-Phosphoribosyl)-5-formamido-4-imidazolecarboxamide. IMP + H2O <=> 1-(5'-Phosphoribosyl)-5-formamido-4-imidazolecarboxamide (R01127, EC 3.5.4.10). Catalysed by phosphoribosylaminoimidazolecarboxamide formyltransferase / IMP cyclohydrolase: purH (QP029_07730).
Xanthosine 5'-phosphate <=> Xanthine. Xanthosine 5'-phosphate + Diphosphate <=> Xanthine + 5-Phospho-alpha-D-ribose 1-diphosphate (R02142, EC 2.4.2.8). Catalysed by hypoxanthine phosphoribosyltransferase: hpt (QP029_02320).
Xanthosine 5'-phosphate <=> Xanthosine. Xanthosine 5'-phosphate + H2O <=> Xanthosine + Orthophosphate (R02719, EC 3.1.3.5). Catalysed by 5'-nucleotidase: QP029_11680; 5'-nucleotidase: QP029_13615.
Xanthosine <=> Xanthine. Xanthosine + Orthophosphate <=> Xanthine + alpha-D-Ribose 1-phosphate (R02297, EC 2.4.2.1). Catalysed by purine-nucleoside phosphorylase: deoD (QP029_04930).
Sulfate <=> Adenylyl sulfate. ATP + Sulfate <=> Diphosphate + Adenylyl sulfate (R00529, EC 2.7.7.4). Catalysed by sulfate adenylyltransferase subunit 2: cysD (QP029_02875).
beta-D-Glucose <=> beta-D-Glucose 6-phosphate. ATP + beta-D-Glucose <=> ADP + beta-D-Glucose 6-phosphate (R01600, EC 2.7.1.2). Catalysed by glucokinase: QP029_01920, QP029_13200.
Apo-[acyl-carrier protein] <=> Acyl-carrier protein. CoA + Apo-[acyl-carrier protein] <=> Adenosine 3',5'-bisphosphate + Acyl-carrier protein (R01625, EC 2.7.8.7). Catalysed by enterobactin synthetase component D / holo-[acyl-carrier protein] synthase: QP029_12330.
alpha-D-Glucose <=> alpha-D-Glucose 6-phosphate. ATP + alpha-D-Glucose <=> ADP + alpha-D-Glucose 6-phosphate (R01786, EC 2.7.1.2). Catalysed by glucokinase: QP029_01920, QP029_13200.
N-Acetylornithine <=> N-Acetyl-L-glutamate 5-semialdehyde. N-Acetylornithine + 2-Oxoglutarate <=> N-Acetyl-L-glutamate 5-semialdehyde + L-Glutamate (R02283, EC 2.6.1.11). Catalysed by acetylornithine/N-succinyldiaminopimelate aminotransferase: QP029_10495.
Bilirubin beta-diglucuronide <=> D-Urobilinogen. Bilirubin beta-diglucuronide + 2 H2O + 3 Reduced acceptor <=> D-Urobilinogen + 2 D-Glucuronate + 3 Acceptor (R04979, EC 3.2.1.31). Catalysed by beta-glucuronidase: uidA (QP029_00930).
Prunasin <=> Mandelonitrile. Prunasin + H2O <=> Mandelonitrile + D-Glucose (R02558, EC 3.2.1.21). Catalysed by beta-glucosidase: QP029_05205.
Prunasin <=> Amygdalin. Prunasin + D-Glucose <=> Amygdalin + H2O (R02985, EC 3.2.1.21). Catalysed by beta-glucosidase: QP029_05205.
5-Phosphoribosylamine <=> 5'-Phosphoribosylglycinamide. ATP + 5-Phosphoribosylamine + Glycine <=> ADP + Orthophosphate + 5'-Phosphoribosylglycinamide (R04144, EC 6.3.4.13). Catalysed by phosphoribosylamine---glycine ligase: purD (QP029_01545).
5'-Phosphoribosylglycinamide <=> 5'-Phosphoribosyl-N-formylglycinamide. 10-Formyltetrahydrofolate + 5'-Phosphoribosylglycinamide <=> Tetrahydrofolate + 5'-Phosphoribosyl-N-formylglycinamide (R04325, EC 2.1.2.2). Catalysed by phosphoribosylglycinamide formyltransferase 1: purN (QP029_07725).
5'-Phosphoribosyl-N-formylglycinamide <=> 2-(Formamido)-N1-(5'-phosphoribosyl)acetamidine. ATP + 5'-Phosphoribosyl-N-formylglycinamide + L-Glutamine + H2O <=> ADP + Orthophosphate + 2-(Formamido)-N1-(5'-phosphoribosyl)acetamidine + L-Glutamate (R04463, EC 6.3.5.3). Catalysed by phosphoribosylformylglycinamidine synthase subunit PurS: purS (QP029_01500); phosphoribosylformylglycinamidine synthase subunit PurQ / glutaminase: purQ; phosphoribosylformylglycinamidine synthase subunit PurL: purL (QP029_01490).
2-(Formamido)-N1-(5'-phosphoribosyl)acetamidine <=> Aminoimidazole ribotide. ATP + 2-(Formamido)-N1-(5'-phosphoribosyl)acetamidine <=> ADP + Orthophosphate + Aminoimidazole ribotide (R04208, EC 6.3.3.1). Catalysed by phosphoribosylformylglycinamidine cyclo-ligase: purM (QP029_01455).
5-Carboxyamino-1-(5-phospho-D-ribosyl)imidazole <=> 1-(5-Phospho-D-ribosyl)-5-amino-4-imidazolecarboxylate (R07405, EC 5.4.99.18). Catalysed by 5-(carboxyamino)imidazole ribonucleotide mutase: purE (QP029_06750).
1-(5'-Phosphoribosyl)-5-amino-4-(N-succinocarboxamide)-imidazole <=> 1-(5'-Phosphoribosyl)-5-amino-4-imidazolecarboxamide. 1-(5'-Phosphoribosyl)-5-amino-4-(N-succinocarboxamide)-imidazole <=> Fumarate + 1-(5'-Phosphoribosyl)-5-amino-4-imidazolecarboxamide (R04559, EC 4.3.2.2). Catalysed by adenylosuccinate lyase: purB (QP029_01535).
1-(5'-Phosphoribosyl)-5-amino-4-imidazolecarboxamide <=> 1-(5'-Phosphoribosyl)-5-formamido-4-imidazolecarboxamide. 10-Formyltetrahydrofolate + 1-(5'-Phosphoribosyl)-5-amino-4-imidazolecarboxamide <=> Tetrahydrofolate + 1-(5'-Phosphoribosyl)-5-formamido-4-imidazolecarboxamide (R04560, EC 2.1.2.3). Catalysed by phosphoribosylaminoimidazolecarboxamide formyltransferase / IMP cyclohydrolase: purH.
5'-Phosphoribosylglycinamide <=> 5'-Phosphoribosyl-N-formylglycinamide. Formate + ATP + 5'-Phosphoribosylglycinamide <=> ADP + Orthophosphate + 5'-Phosphoribosyl-N-formylglycinamide (R06974, EC 6.3.1.21). Catalysed by phosphoribosylglycinamide formyltransferase 2: purT (QP029_02585).
Very-long-chain acyl-CoA <=> Very-long-chain alpha-carboxyacyl-CoA. ATP + Very-long-chain acyl-CoA + HCO3- <=> ADP + Orthophosphate + Very-long-chain alpha-carboxyacyl-CoA (R13256, EC 6.4.1.-). Catalysed by acetyl-CoA/propionyl-CoA/long-chain acyl-CoA carboxylase, biotin carboxylase, biotin carboxyl carrier protein: QP029_06675; propionyl-CoA/long-chain acyl-CoA carboxylase carboxyl transferase subunit: QP029_06715.
Meromycolic acid <=> Meromycoloyl-[acp Pks13]. ATP + Meromycolic acid + Acyl-carrier protein <=> AMP + Diphosphate + Meromycoloyl-[acp Pks13] (R13274, EC 6.2.1.-). Catalysed by fatty acyl-AMP ligase FadD32: QP029_03185.
Trehalose mycolic-beta-ketoester <=> Trehalose monomycolate. Trehalose monomycolate + NADP+ <=> Trehalose mycolic-beta-ketoester + NADPH + H+ (R13276). Catalysed by mycolic acid reductase: cmrA (QP029_00770).
Links Sinigrin and Sinigrin-6-phosphate. Sinigrin + Protein N(pi)-phospho-L-histidine <=> Sinigrin-6-phosphate + Protein histidine (R13791, EC 2.7.1.-). Catalysed by beta-glucoside PTS system EIICBA component: QP029_05750, QP029_10360.
Sucrose <=> D-Fructose. Sucrose + H2O <=> D-Fructose + D-Glucose (R00801, EC 3.2.1.26). Catalysed by beta-fructofuranosidase: QP029_09230.
UDP-glucose <=> alpha,alpha'-Trehalose 6-phosphate. UDP-glucose + alpha-D-Glucose 6-phosphate <=> UDP + alpha,alpha'-Trehalose 6-phosphate (R02737, EC 2.4.1.15). Catalysed by trehalose 6-phosphate synthase: QP029_01625.
Links UDP-glucose and UDP-6-sulfoquinovose. UDP-glucose + Sulfite <=> UDP-6-sulfoquinovose + H2O (R05775, EC 3.13.1.1). Catalysed by UDP-sulfoquinovose synthase: QP029_08175.
Enzyme N6-(dihydrolipoyl)lysine + NAD+ <=> Enzyme N6-(lipoyl)lysine + NADH + H+ (R07618, EC 1.8.1.4). Catalysed by dihydrolipoyl dehydrogenase: lpdA.

Other genes on the map:
pks13 (QP029_03180): polyketide synthase 13 [K12437]

Name of this pathway: Biosynthesis of secondary metabolites - Corynebacterium suedekumii
KEGG pathway csue01110

Modules complete in this genome:
Valine/isoleucine biosynthesis, pyruvate => valine / 2-oxobutanoate => isoleucine (M00019)
Cysteine biosynthesis, serine => cysteine (M00021)
Shikimate pathway, phosphoenolpyruvate + erythrose-4P => chorismate (M00022)
Tryptophan biosynthesis, chorismate => tryptophan (M00023)
C10-C20 isoprenoid biosynthesis, bacteria (M00364)
C10-C20 isoprenoid biosynthesis, archaea (M00365)
Histidine biosynthesis, PRPP => histidine (M00026)
Glyoxylate cycle (M00012)
Pantothenate biosynthesis, valine/L-aspartate => pantothenate (M00119)
Leucine biosynthesis, 2-oxoisovalerate => 2-oxoisocaproate (M00432)
dTDP-L-Rha biosynthesis, Glc-1P => dTDP-L-Rha (M00793)

Related pathways:
Glycolysis / Gluconeogenesis; Citrate cycle (TCA cycle); Pentose phosphate pathway; Ascorbate and aldarate metabolism; Ubiquinone and other terpenoid-quinone biosynthesis; Arginine biosynthesis; Purine metabolism; Alanine, aspartate and glutamate metabolism; Glycine, serine and threonine metabolism; Monobactam biosynthesis; Cysteine and methionine metabolism; Valine, leucine and isoleucine degradation; Valine, leucine and isoleucine biosynthesis; Lysine biosynthesis; Carbapenem biosynthesis; Histidine metabolism; Tryptophan metabolism; Phenylalanine, tyrosine and tryptophan biosynthesis; Novobiocin biosynthesis; Cyanoamino acid metabolism; Starch and sucrose metabolism; Streptomycin biosynthesis; Polyketide sugar unit biosynthesis; Acarbose and validamycin biosynthesis; Glycerophospholipid metabolism; Glyoxylate and dicarboxylate metabolism; Butanoate metabolism; Riboflavin metabolism; Pantothenate and CoA biosynthesis; Porphyrin metabolism; Terpenoid backbone biosynthesis; Biosynthesis of various antibiotics; Biosynthesis of various plant secondary metabolites
